One subsystem of blankName (bioengtaltech/eciYali5-GEM), a genome-scale metabolic model of Yarrowia lipolytica CLIB122: 9 reactions and 4 genes.

reaction | equation | compartment | EC | gene rule | PMID
thiamin phosphatase | H2O + TMP -> phosphate + thiamine | extracellular | - | YALI0C06930g | -
thiamine diphosphokinase | ATP + thiamine -> H+_p+1 + AMP + TDP | cytoplasm | - | YALI0E21351g | -
thiamine-phosphate diphosphorylase | H+_p+1 + 4-methyl-5-(2-phosphonooxyethyl)thiazole + 4-amino-2-methyl-5-diphosphomethylpyrimidine -> diphosphate + TMP | cytoplasm | - | YALI0C15554g | -
thiamin phosphatase | H2O + TMP -> phosphate + thiamine | cytoplasm | - | - | -
thiaminase | H2O + thiamine -> H+_p+1 + 5-(2-hydroxyethyl)-4-methylthiazole + 4-amino-5-hydroxymethyl-2-methylpyrimidine | cytoplasm | - | - | -
hydroxyethylthiazole kinase | ATP + 5-(2-hydroxyethyl)-4-methylthiazole -> H+_p+1 + ADP + 4-methyl-5-(2-phosphonooxyethyl)thiazole | cytoplasm | - | YALI0C15554g | -
hydroxymethylpyrimidine kinase (ATP) | ATP + 4-amino-5-hydroxymethyl-2-methylpyrimidine -> H+_p+1 + ADP + 4-amino-2-methyl-5-phosphomethylpyrimidine | cytoplasm | - | YALI0E04224g | -
phosphomethylpyrimidine kinase | ATP + 4-amino-2-methyl-5-phosphomethylpyrimidine -> ADP + 4-amino-2-methyl-5-diphosphomethylpyrimidine | cytoplasm | - | YALI0E04224g | -
thiamine-diphosphate kinase | ATP + TDP -> ADP + TTP | cytoplasm | - | YALI0E21351g | -

Subsystem: Thiamine metabolism